One subsystem of iSbBS512_1146 (pascalaldo/bigg_models_data), a genome-scale metabolic model of an organism or community that the file does not name: 125 reactions and 64 genes.

1. adenylate kinase, EC 2.7.4.3
   AMP + ATP <-> 2 ADP  (cytosol)
   Genes: SbBS512_E0406

2. adentylate kinase (GTP), EC 2.7.4.10, 2.7.4.4
   GTP + AMP <-> ADP + GDP  (cytosol)
   Genes: SbBS512_E0406

3. adenylate cyclase, EC 4.6.1.1
   ATP -> Diphosphate + cAMP  (cytosol)
   Genes: SbBS512_E4265

4. 3',5'-cyclic-nucleotide phosphodiesterase, EC 3.1.4.17, 3.1.4.53
   cAMP + H2O -> AMP + H+  (cytosol)
   Genes: SbBS512_E1752

5. ADPribose diphosphatase, EC 3.6.1.13
   H2O + ADPribose -> AMP + alpha-D-Ribose 5-phosphate + 2 H+  (cytosol)
   Genes: SbBS512_E3774 or SbBS512_E3467

6. AMP nucleosidase, EC 3.2.2.4
   AMP + H2O -> alpha-D-Ribose 5-phosphate + Adenine  (cytosol)
   Genes: SbBS512_E0986

7. adenine deaminase, EC 3.5.4.2
   H+ + H2O + Adenine -> Hypoxanthine + Ammonium  (cytosol)
   Genes: SbBS512_E4254

8. hypoxanthine phosphoribosyltransferase (Hypoxanthine), EC 2.4.2.8
   5-Phospho-alpha-D-ribose 1-diphosphate + Hypoxanthine -> IMP + Diphosphate  (cytosol)
   Genes: SbBS512_E0235 or SbBS512_E0118

9. 5'-nucleotidase (IMP), EC 3.1.3.5, 3.1.3.99
   IMP + H2O -> Inosine + Phosphate  (cytosol)
   Genes: SbBS512_E3130

10. Inosine hydrolase, EC 3.2.2.1, 3.2.2.2, 3.2.2.8
   Inosine + H2O -> D-Ribose + Hypoxanthine  (cytosol)
   Genes: SbBS512_E0034

11. purine-nucleoside phosphorylase (Inosine), EC 2.4.2.1, 2.4.2.15
   Inosine + Phosphate <-> Hypoxanthine + alpha-D-Ribose 1-phosphate  (cytosol)
   Genes: SbBS512_E4931

12. purine-nucleoside phosphorylase (Deoxyinosine), EC 2.4.2.1, 2.4.2.4
   Deoxyinosine + Phosphate <-> Hypoxanthine + 2-Deoxy-D-ribose 1-phosphate  (cytosol)
   Genes: SbBS512_E4931

13. deoxyuridine phosphorylase, EC 2.4.2.1, 2.4.2.2, 2.4.2.3
   Deoxyuridine + Phosphate <-> Uracil + 2-Deoxy-D-ribose 1-phosphate  (cytosol)
   Genes: SbBS512_E4929 or SbBS512_E4931

14. purine-nucleoside phosphorylase (Deoxyadenosine), EC 2.4.2.1
   Deoxyadenosine + Phosphate <-> 2-Deoxy-D-ribose 1-phosphate + Adenine  (cytosol)
   Genes: SbBS512_E4931

15. purine-nucleoside phosphorylase (Deoxyguanosine), EC 2.4.2.1, 2.4.2.4
   Deoxyguanosine + Phosphate <-> 2-Deoxy-D-ribose 1-phosphate + Guanine  (cytosol)
   Genes: SbBS512_E4931

16. thymidine phosphorylase, EC 2.4.2.2, 2.4.2.4
   Thymidine + Phosphate <-> 2-Deoxy-D-ribose 1-phosphate + Thymine  (cytosol)
   Genes: SbBS512_E4929

17. guanine phosphoribosyltransferase, EC 2.4.2.22, 2.4.2.7, 2.4.2.8
   5-Phospho-alpha-D-ribose 1-diphosphate + Guanine -> GMP + Diphosphate  (cytosol)
   Genes: SbBS512_E0235 or SbBS512_E0118

18. guanylate kinase (GMP:ATP), EC 2.7.4.8
   ATP + GMP <-> ADP + GDP  (cytosol)
   Genes: SbBS512_E4099

19. 5'-nucleotidase (GMP), EC 3.1.3.5
   GMP + H2O -> Guanosine + Phosphate  (cytosol)
   Genes: SbBS512_E3130

20. guanosine kinase, EC 2.7.1.73
   Guanosine + ATP -> ADP + H+ + GMP  (cytosol)
   Genes: SbBS512_E0409

21. purine-nucleoside phosphorylase (Guanosine), EC 2.4.2.1, 2.4.2.15
   Guanosine + Phosphate <-> alpha-D-Ribose 1-phosphate + Guanine  (cytosol)
   Genes: SbBS512_E4931

22. purine-nucleoside phosphorylase (Adenosine), EC 2.4.2.1
   Adenosine + Phosphate <-> Adenine + alpha-D-Ribose 1-phosphate  (cytosol)
   Genes: SbBS512_E4931

23. adenine phosphoribosyltransferase, EC 2.4.2.7, 2.4.2.8
   Adenine + 5-Phospho-alpha-D-ribose 1-diphosphate -> AMP + Diphosphate  (cytosol)
   Genes: SbBS512_E0401

24. pyrimidine-nucleoside phosphorylase (uracil), EC 2.4.2.2, 2.4.2.3
   Uridine + Phosphate <-> Uracil + alpha-D-Ribose 1-phosphate  (cytosol)
   Genes: SbBS512_E4303

25. purine nucleoside phosphorylase Xanthosine, EC 2.4.2.-, 2.4.2.1
   Xanthosine + Phosphate <-> Xanthine + alpha-D-Ribose 1-phosphate  (cytosol)
   Genes: xapA

26. xanthine phosphoribosyltransferase, EC 2.4.2.22, 2.4.2.8
   Xanthine + 5-Phospho-alpha-D-ribose 1-diphosphate -> Xanthosine 5'-phosphate + Diphosphate  (cytosol)
   Genes: SbBS512_E0235

27. 5'-nucleotidase (XMP), EC 3.1.3.5
   H2O + Xanthosine 5'-phosphate -> Xanthosine + Phosphate  (cytosol)
   Genes: SbBS512_E3130

28. Xanthosine hydrolase, EC 3.2.2.1
   Xanthosine + H2O -> Xanthine + D-Ribose  (cytosol)
   Genes: SbBS512_E0034

29. dihydrouracil dehydrogenase (NAD), EC 1.3.1.1
   5,6-dihydrouracil + NAD+ <-> H+ + Uracil + NADH  (cytosol)
   Genes: SbBS512_E0824 and SbBS512_E0825

30. uracil phosphoribosyltransferase, EC 2.4.2.9
   5-Phospho-alpha-D-ribose 1-diphosphate + Uracil -> UMP + Diphosphate  (cytosol)
   Genes: SbBS512_E2872

31. 5'-nucleotidase (UMP), EC 3.1.3.5
   H2O + UMP -> Uridine + Phosphate  (cytosol)
   Genes: SbBS512_E3130 or SbBS512_E4917

32. uridine kinase (GTP:Uridine), EC 2.7.1.48
   Uridine + GTP -> GDP + H+ + UMP  (cytosol)
   Genes: SbBS512_E1166

33. UMP kinase, EC 2.7.4.14, 2.7.4.22, 2.7.4.4
   ATP + UMP <-> ADP + UDP  (cytosol)
   Genes: SbBS512_E2418 or SbBS512_E0164

34. insosine kinase, EC 2.7.1.73
   Inosine + ATP -> ADP + IMP + H+  (cytosol)
   Genes: SbBS512_E0409

35. Ap4A synthetase, EC 2.7.7
   2 ATP + H+ -> P1,P4-Bis(5'-adenosyl) tetraphosphate + Diphosphate  (cytosol)
   Genes: SbBS512_E4641

36. Ap4A hydrolase, EC 3.6.1.41
   H2O + P1,P4-Bis(5'-adenosyl) tetraphosphate -> 2 ADP + 2 H+  (cytosol)
   Genes: SbBS512_E0043

37. Ap5A hydrolase, EC 3.6.1.61
   P1,P5-Bis(5'-adenosyl) pentaphosphate + H2O -> ADP + ATP + 2 H+  (cytosol)
   Genes: SbBS512_E0043

38. ATP amine hydrolysis (spontaneous), EC 3.5.4.17, 3.5.4.18
   ATP + H+ + H2O -> ITP + Ammonium  (cytosol)
   Genes: none (spontaneous)

39. adentylate kinase (ITP)
   ITP + AMP <-> ADP + IDP  (cytosol)
   Genes: SbBS512_E0406

40. nucleoside-triphosphatase (ITP), EC 3.6.1, 3.6.1.5
   ITP + H2O -> H+ + Phosphate + IDP  (cytosol)
   Genes: SbBS512_E4693 or SbBS512_E4942

41. Nucleoside triphosphate pyrophosphorylase (itp), EC 3.6.1.-, 3.6.1.8, 3.6.1.9
   ITP + H2O -> IMP + H+ + Diphosphate  (cytosol)
   Genes: SbBS512_E3386

42. carbamate deaminase, EC 3.5.1.110, 4.2.1.104
   2 H+ + Carbamate -> CO2 + Ammonium  (cytosol)
   Genes: none (spontaneous)

43. CMP nucleosidase, EC 3.2.2.10
   CMP + H2O -> alpha-D-Ribose 5-phosphate + Cytosine  (cytosol)

44. cytidylate kinase (CMP), EC 2.7.4.14, 2.7.4.25
   CMP + ATP <-> ADP + CDP  (cytosol)
   Genes: SbBS512_E2418

45. nucleoside-diphosphate kinase (ATP:CDP), EC 2.7.4.6
   ATP + CDP <-> ADP + CTP  (cytosol)
   Genes: SbBS512_E2893 or SbBS512_E0406

46. nucleoside-triphosphatase (CTP), EC 3.6.1.15, 3.6.1.5
   CTP + H2O -> H+ + Phosphate + CDP  (cytosol)
   Genes: SbBS512_E4693

47. ribonucleoside-diphosphate reductase (CDP), EC 1.17.4.1
   Reduced thioredoxin + CDP -> dCDP + H2O + Oxidized thioredoxin  (cytosol)
   Genes: ((SbBS512_E2614 and SbBS512_E2615) and SbBS512_E4140) or ((SbBS512_E2614 and SbBS512_E2615) and SbBS512_E2954)

48. cytidylate kinase (dCMP), EC 2.7.4.13, 2.7.4.14, 2.7.4.25
   dCMP + ATP <-> ADP + dCDP  (cytosol)
   Genes: SbBS512_E2418

49. nucleoside-diphosphate kinase (ATP:dCDP), EC 2.7.4.6
   dCDP + ATP <-> ADP + dCTP  (cytosol)
   Genes: SbBS512_E0406 or SbBS512_E2893

50. dCTP deaminase, EC 3.5.4.13
   H+ + H2O + dCTP -> dUTP + Ammonium  (cytosol)
   Genes: SbBS512_E1167

51. dUTP diphosphatase, EC 3.6.1.-, 3.6.1.23, 3.6.1.9
   dUTP + H2O -> dUMP + H+ + Diphosphate  (cytosol)
   Genes: SbBS512_E4065

52. 5'-nucleotidase (dUMP), EC 3.1.3.5, 3.1.3.89
   dUMP + H2O -> Deoxyuridine + Phosphate  (cytosol)
   Genes: SbBS512_E2667 or SbBS512_E3130 or SbBS512_E4917

53. deoxyuridine kinase (ATP:Deoxyuridine), EC 2.7.1.145, 2.7.1.21
   Deoxyuridine + ATP -> dUMP + ADP + H+  (cytosol)
   Genes: SbBS512_E1403

54. thymidylate synthase, EC 2.1.1.45
   dUMP + 5,10-Methylenetetrahydrofolate -> dTMP + 7,8-Dihydrofolate  (cytosol)
   Genes: SbBS512_E3035

55. dTMP kinase, EC 2.7.4.12, 2.7.4.13, 2.7.4.9
   ATP + dTMP <-> ADP + dTDP  (cytosol)
   Genes: SbBS512_E2226

56. nucleoside-diphosphate kinase (ATP:dTDP), EC 2.7.4.6
   ATP + dTDP <-> ADP + dTTP  (cytosol)
   Genes: SbBS512_E0406 or SbBS512_E2893

57. Nucleoside triphosphate pyrophosphorylase (dttp), EC 3.6.1.19, 3.6.1.9
   H2O + dTTP -> H+ + dTMP + Diphosphate  (cytosol)
   Genes: SbBS512_E3092

58. 5'-nucleotidase (dTMP), EC 3.1.3.35, 3.1.3.5, 3.1.3.89
   H2O + dTMP -> Thymidine + Phosphate  (cytosol)
   Genes: SbBS512_E2667 or SbBS512_E3130 or SbBS512_E4917

59. thymidine kinase (ATP:thymidine), EC 2.7.1.145, 2.7.1.21
   ATP + Thymidine -> ADP + H+ + dTMP  (cytosol)
   Genes: SbBS512_E1403

60. uridylate kinase dUMP, EC 2.7.4.13, 2.7.4.4, 2.7.4.9
   dUMP + ATP <-> ADP + dUDP  (cytosol)
   Genes: SbBS512_E0164

61. nucleoside-diphosphate kinase (ATP:dUDP), EC 2.7.4.6
   ATP + dUDP <-> ADP + dUTP  (cytosol)
   Genes: SbBS512_E2893 or SbBS512_E0406

62. Nucleoside triphosphate pyrophosphorylase (dctp), EC 3.6.1.12, 3.6.1.65, 3.6.1.9
   H2O + dCTP -> dCMP + H+ + Diphosphate  (cytosol)
   Genes: SbBS512_E3092

63. 5'-nucleotidase (dCMP), EC 3.1.3.5, 3.1.3.89
   dCMP + H2O -> Deoxycytidine + Phosphate  (cytosol)
   Genes: SbBS512_E3130 or SbBS512_E2667

64. deoxycytidine deaminase, EC 3.5.4.5
   H+ + H2O + Deoxycytidine -> Deoxyuridine + Ammonium  (cytosol)
   Genes: SbBS512_E0828

65. ribonucleoside-diphosphate reductase (CDP) (glutaredoxin)
   glutaredoxin (reduced) + CDP -> dCDP + H2O + glutaredoxin (oxidized)  (cytosol)
   Genes: (SbBS512_E2483 and (SbBS512_E3204 and SbBS512_E3203)) or (SbBS512_E4038 and (SbBS512_E3204 and SbBS512_E3203)) or (SbBS512_E1850 and (SbBS512_E3204 and SbBS512_E3203)) or (SbBS512_E2262 and (SbBS512_E3204 and SbBS512_E3203))

66. Nucleoside triphosphate pyrophosphorylase (ctp), EC 3.6.1.65, 3.6.1.8, 3.6.1.9
   CTP + H2O -> CMP + H+ + Diphosphate  (cytosol)
   Genes: SbBS512_E3092

67. ribonucleoside-triphosphate reductase (CTP) (flavodoxin)
   CTP + 2 H+ + 2 Flavodoxin reduced -> H2O + 2 flavodoxin semi oxidized + dCTP  (cytosol)
   Genes: (SbBS512_E0566 and SbBS512_E4406 and SbBS512_E4846 and SbBS512_E4847) or (SbBS512_E3315 and SbBS512_E4406 and SbBS512_E4846 and SbBS512_E4847) or (SbBS512_E0566 and SbBS512_E4846) or (SbBS512_E3315 and SbBS512_E4846)

68. Gp4G hydrolase
   H2O + P1,P4-Bis(5'-guanosyl) tetraphosphate -> 2 GDP + 2 H+  (cytosol)
   Genes: SbBS512_E0043

69. GTP amine hydrolysis (spontaneous)
   GTP + H+ + H2O -> Ammonium + XTP  (cytosol)
   Genes: none (spontaneous)

70. nucleoside-triphosphatase (XTP), EC 3.6.1
   H2O + XTP -> H+ + XDP + Phosphate  (cytosol)
   Genes: SbBS512_E4942

71. Nucleoside triphosphate pyrophosphorylase (xtp), EC 3.6.1.-, 3.6.1.66
   H2O + XTP -> H+ + Xanthosine 5'-phosphate + Diphosphate  (cytosol)
   Genes: SbBS512_E3386

72. guanylate cyclase, EC 4.6.1.1, 4.6.1.2
   GTP -> 3',5'-Cyclic GMP + Diphosphate  (cytosol)

73. 3',5'-cyclic-nucleotide phosphodiesterase, EC 3.1.4.17, 3.1.4.35
   H2O + 3',5'-Cyclic GMP -> H+ + GMP  (cytosol)
   Genes: SbBS512_E1752

74. malonic semialdehyde reductase, EC 1.1.1.-, 1.1.1.298
   H+ + Malonate semialdehyde + NADPH -> 3-Hydroxypropanoate + NADP+  (cytosol)
   Genes: SbBS512_E1701

75. nucleoside-diphosphate kinase (ATP:GDP), EC 2.7.4.6
   GDP + ATP <-> ADP + GTP  (cytosol)
   Genes: SbBS512_E0406 or SbBS512_E2893

76. nucleoside-diphosphate kinase (ATP:UDP), EC 2.7.4.6
   UDP + ATP <-> ADP + UTP  (cytosol)
   Genes: SbBS512_E0406 or SbBS512_E2893

77. Nucleoside triphosphate pyrophosphorylase (utp), EC 3.6.1.8, 3.6.1.9
   UTP + H2O -> H+ + UMP + Diphosphate  (cytosol)
   Genes: SbBS512_E3092

78. ribonucleoside-triphosphate reductase (UTP) (flavodoxin)
   UTP + 2 Flavodoxin reduced + 2 H+ -> dUTP + 2 flavodoxin semi oxidized + H2O  (cytosol)
   Genes: (SbBS512_E0566 and SbBS512_E4406 and SbBS512_E4846 and SbBS512_E4847) or (SbBS512_E3315 and SbBS512_E4406 and SbBS512_E4846 and SbBS512_E4847) or (SbBS512_E0566 and SbBS512_E4846) or (SbBS512_E3315 and SbBS512_E4846)

79. nicotinate-nucleotide adenylyltransferase, EC 2.7.7.1, 2.7.7.18
   Nicotinate D-ribonucleotide + ATP + H+ <-> Deamino-NAD+ + Diphosphate  (cytosol)
   Genes: SbBS512_E0612

80. 5'-nucleotidase (XMP), EC 3.1.3.5
   Xanthosine 5'-phosphate + H2O -> Xanthosine + Phosphate  (periplasm)
   Genes: SbBS512_E0415 or SbBS512_E4569

81. 5'-nucleotidase (IMP), EC 3.1.3.5, 3.1.3.99
   IMP + H2O -> Phosphate + Inosine  (periplasm)
   Genes: SbBS512_E0415 or SbBS512_E4569

82. 5'-nucleotidase (dIMP) (periplasm)
   dIMP + H2O -> Phosphate + Deoxyinosine  (periplasm)
   Genes: SbBS512_E0415 or SbBS512_E4569

83. 5'-nucleotidase (dUMP), EC 3.1.3.5, 3.1.3.89
   dUMP + H2O -> Phosphate + Deoxyuridine  (periplasm)
   Genes: SbBS512_E0415 or SbBS512_E4569

84. 5'-nucleotidase (UMP), EC 3.1.3.5
   UMP + H2O -> Uridine + Phosphate  (periplasm)
   Genes: SbBS512_E0415 or SbBS512_E4569

85. 5'-nucleotidase (dCMP), EC 3.1.3.5, 3.1.3.89
   dCMP + H2O -> Phosphate + Deoxycytidine  (periplasm)
   Genes: SbBS512_E0415 or SbBS512_E4569

86. 5'-nucleotidase (CMP), EC 3.1.3.5, 3.1.3.91
   CMP + H2O -> Cytidine + Phosphate  (cytosol)
   Genes: SbBS512_E3130

87. cytidine deaminase, EC 3.5.4.5
   H+ + H2O + Cytidine -> Uridine + Ammonium  (cytosol)
   Genes: SbBS512_E0828

88. cytidine kinase (GTP), EC 2.7.1.213, 2.7.1.48
   GTP + Cytidine -> GDP + CMP + H+  (cytosol)
   Genes: SbBS512_E1166

89. 5'-nucleotidase (CMP), EC 3.1.3.5, 3.1.3.91
   CMP + H2O -> Cytidine + Phosphate  (periplasm)
   Genes: SbBS512_E0415 or SbBS512_E4569

90. 5'-nucleotidase (dTMP), EC 3.1.3.35, 3.1.3.5, 3.1.3.89
   dTMP + H2O -> Thymidine + Phosphate  (periplasm)
   Genes: SbBS512_E0415 or SbBS512_E4569

91. 5'-nucleotidase (dAMP), EC 3.1.3.5, 3.1.3.89
   H2O + dAMP -> Phosphate + Deoxyadenosine  (periplasm)
   Genes: SbBS512_E0415 or SbBS512_E4569

92. 5'-nucleotidase (AMP), EC 3.1.3.5
   AMP + H2O -> Adenosine + Phosphate  (cytosol)
   Genes: SbBS512_E3130

93. Adenosine deaminase, EC 3.5.4.4
   Adenosine + H+ + H2O -> Ammonium + Inosine  (cytosol)
   Genes: SbBS512_E1811

94. adenosine kinase, EC 2.7.1.20, 2.7.1.74
   Adenosine + ATP -> ADP + AMP + H+  (cytosol)
   Genes: SbBS512_E0406

95. 5'-nucleotidase (AMP), EC 3.1.3.5
   AMP + H2O -> Adenosine + Phosphate  (periplasm)
   Genes: SbBS512_E0415 or SbBS512_E4569

96. 5'-nucleotidase (dGMP), EC 3.1.3.5, 3.1.3.89
   H2O + dGMP -> Phosphate + Deoxyguanosine  (periplasm)
   Genes: SbBS512_E0415 or SbBS512_E4569

97. 5'-nucleotidase (GMP), EC 3.1.3.5
   GMP + H2O -> Guanosine + Phosphate  (periplasm)
   Genes: SbBS512_E0415 or SbBS512_E4569

98. nucleoside-triphosphatase (ATP), EC 3.6.1.15, 3.6.1.3, 3.6.1.5
   ATP + H2O -> ADP + H+ + Phosphate  (cytosol)
   Genes: SbBS512_E0599 or SbBS512_E4693

99. nucleoside-triphosphatase (GTP), EC 3.6.1.15, 3.6.1.5, 3.6.5.1
   GTP + H2O -> GDP + H+ + Phosphate  (cytosol)
   Genes: SbBS512_E4693

100. nucleoside-triphosphatase (GTP) (periplasm), EC 3.6.1.15, 3.6.1.5, 3.6.5.1
   GTP + H2O -> Phosphate + GDP + H+  (periplasm)
   Genes: SbBS512_E2335

101. Nucleoside triphosphate pyrophosphorylase (gtp), EC 3.6.1.-, 3.6.1.8, 3.6.1.9
   GTP + H2O -> H+ + GMP + Diphosphate  (cytosol)
   Genes: SbBS512_E0093 or SbBS512_E3092

102. Nucleoside triphosphate pyrophosphorylase (atp), EC 3.6.1.8, 3.6.1.9
   ATP + H2O -> AMP + H+ + Diphosphate  (cytosol)
   Genes: SbBS512_E3092

103. Nucleoside triphosphate tripolyhydrolase
   GTP + H2O -> Guanosine + Inorganic triphosphate  (cytosol)
   Genes: SbBS512_E0152

104. ribonucleoside-diphosphate reductase (ADP), EC 1.17.4.1
   ADP + Reduced thioredoxin -> dADP + H2O + Oxidized thioredoxin  (cytosol)
   Genes: ((SbBS512_E2614 and SbBS512_E2615) and SbBS512_E2954) or ((SbBS512_E2614 and SbBS512_E2615) and SbBS512_E4140)

105. deoxyadenylate kinase, EC 2.7.4.11, 2.7.4.13, 2.7.4.3
   ATP + dAMP <-> ADP + dADP  (cytosol)
   Genes: SbBS512_E0406

106. nucleoside-diphosphate kinase (ATP:dADP), EC 2.7.4.6
   dADP + ATP <-> ADP + dATP  (cytosol)
   Genes: SbBS512_E0406 or SbBS512_E2893

107. dATP amine hydrolysis (spontaneous)
   H+ + H2O + dATP -> dITP + Ammonium  (cytosol)
   Genes: none (spontaneous)

108. nucleoside-triphosphatase (dITP)
   dITP + H2O -> dIDP + H+ + Phosphate  (cytosol)
   Genes: SbBS512_E4942

109. Nucleoside triphosphate pyrophosphorylase (ditp), EC 3.6.1.-, 3.6.1.66
   dITP + H2O -> H+ + dIMP + Diphosphate  (cytosol)
   Genes: SbBS512_E3386

110. 5'-nucleotidase (dIMP)
   H2O + dIMP -> Deoxyinosine + Phosphate  (cytosol)
   Genes: SbBS512_E2667 or SbBS512_E3130

111. Nucleoside triphosphate pyrophosphorylase (datp), EC 3.6.1.19, 3.6.1.9
   H2O + dATP -> H+ + dAMP + Diphosphate  (cytosol)
   Genes: SbBS512_E3092 or SbBS512_E1107

112. 5'-nucleotidase (dAMP), EC 3.1.3.5, 3.1.3.89
   H2O + dAMP -> Deoxyadenosine + Phosphate  (cytosol)
   Genes: SbBS512_E2667 or SbBS512_E3130

113. Deoxyadenosine deaminase, EC 3.5.4.4
   H+ + H2O + Deoxyadenosine -> Deoxyinosine + Ammonium  (cytosol)
   Genes: SbBS512_E1811

114. ribonucleoside-diphosphate reductase (ADP) (glutaredoxin)
   ADP + glutaredoxin (reduced) -> dADP + H2O + glutaredoxin (oxidized)  (cytosol)
   Genes: (SbBS512_E2262 and (SbBS512_E3204 and SbBS512_E3203)) or (SbBS512_E4038 and (SbBS512_E3204 and SbBS512_E3203)) or (SbBS512_E1850 and (SbBS512_E3204 and SbBS512_E3203)) or (SbBS512_E2483 and (SbBS512_E3204 and SbBS512_E3203))

115. ribonucleoside-diphosphate reductase (GDP), EC 1.17.4.1
   GDP + Reduced thioredoxin -> dGDP + H2O + Oxidized thioredoxin  (cytosol)
   Genes: ((SbBS512_E2614 and SbBS512_E2615) and SbBS512_E4140) or ((SbBS512_E2614 and SbBS512_E2615) and SbBS512_E2954)

116. deoxyguanylate kinase (dGMP:ATP), EC 2.7.4.12, 2.7.4.13, 2.7.4.8
   ATP + dGMP <-> ADP + dGDP  (cytosol)
   Genes: SbBS512_E4099

117. nucleoside-diphosphate kinase (ATP:dGDP), EC 2.7.4.6
   dGDP + ATP <-> ADP + dGTP  (cytosol)
   Genes: SbBS512_E0406 or SbBS512_E2893

118. Nucleoside triphosphate pyrophosphorylase (dgtp), EC 3.6.1.-, 3.6.1.19, 3.6.1.9
   H2O + dGTP -> H+ + dGMP + Diphosphate  (cytosol)
   Genes: SbBS512_E0093 or SbBS512_E3092

119. 5'-nucleotidase (dGMP), EC 3.1.3.5, 3.1.3.89
   H2O + dGMP -> Deoxyguanosine + Phosphate  (cytosol)
   Genes: SbBS512_E2667 or SbBS512_E3130

120. Nucleoside triphosphate tripolyhydrolase, EC 3.1.5.1
   H2O + dGTP -> Inorganic triphosphate + Deoxyguanosine  (cytosol)
   Genes: SbBS512_E0152

121. ribonucleoside-diphosphate reductase (GDP) (glutaredoxin)
   glutaredoxin (reduced) + GDP -> dGDP + H2O + glutaredoxin (oxidized)  (cytosol)
   Genes: (SbBS512_E2483 and (SbBS512_E3204 and SbBS512_E3203)) or (SbBS512_E4038 and (SbBS512_E3204 and SbBS512_E3203)) or (SbBS512_E2262 and (SbBS512_E3204 and SbBS512_E3203)) or (SbBS512_E1850 and (SbBS512_E3204 and SbBS512_E3203))

122. ribonucleoside-diphosphate reductase (UDP), EC 1.17.4.1
   UDP + Reduced thioredoxin -> H2O + dUDP + Oxidized thioredoxin  (cytosol)
   Genes: ((SbBS512_E2614 and SbBS512_E2615) and SbBS512_E4140) or ((SbBS512_E2614 and SbBS512_E2615) and SbBS512_E2954)

123. ribonucleoside-diphosphate reductase (UDP) (glutaredoxin)
   glutaredoxin (reduced) + UDP -> H2O + dUDP + glutaredoxin (oxidized)  (cytosol)
   Genes: (SbBS512_E2483 and (SbBS512_E3204 and SbBS512_E3203)) or (SbBS512_E2262 and (SbBS512_E3204 and SbBS512_E3203)) or (SbBS512_E4038 and (SbBS512_E3204 and SbBS512_E3203)) or (SbBS512_E1850 and (SbBS512_E3204 and SbBS512_E3203))

124. ribonucleoside-triphosphate reductase (ATP) (flavodoxin)
   2 Flavodoxin reduced + ATP + 2 H+ -> H2O + 2 flavodoxin semi oxidized + dATP  (cytosol)
   Genes: (SbBS512_E0566 and SbBS512_E4406 and SbBS512_E4846 and SbBS512_E4847) or (SbBS512_E3315 and SbBS512_E4406 and SbBS512_E4846 and SbBS512_E4847) or (SbBS512_E0566 and SbBS512_E4846) or (SbBS512_E3315 and SbBS512_E4846)

125. ribonucleoside-triphosphate reductase (GTP) (flavodoxin)
   GTP + 2 Flavodoxin reduced + 2 H+ -> 2 flavodoxin semi oxidized + H2O + dGTP  (cytosol)
   Genes: (SbBS512_E0566 and SbBS512_E4406 and SbBS512_E4846 and SbBS512_E4847) or (SbBS512_E3315 and SbBS512_E4406 and SbBS512_E4846 and SbBS512_E4847) or (SbBS512_E0566 and SbBS512_E4846) or (SbBS512_E3315 and SbBS512_E4846)

Subsystem: Nucleotide Salvage Pathway